A KEGG organism pathway
Organism: Salmonella enterica subsp. enterica serovar Typhimurium UK-1 (Prokaryotes > Bacteria > Enterobacteria > Salmonella) (part 2 of 2)
Projected from a reference pathway through KEGG orthologs, so not all of it need apply to this organism.

Reaction sequence 11
3. 2-Oxo-3-hydroxy-4-phosphobutanoate <=> O-Phospho-4-hydroxy-L-threonine. O-Phospho-4-hydroxy-L-threonine + 2-Oxoglutarate <=> 2-Oxo-3-hydroxy-4-phosphobutanoate + L-Glutamate (R05085, EC 2.6.1.52). Catalysed by phosphoserine aminotransferase: serC (STMUK_0943).
4. O-Phospho-4-hydroxy-L-threonine => 2-Amino-3-oxo-4-phosphonooxybutyrate. O-Phospho-4-hydroxy-L-threonine + NAD+ <=> 2-Amino-3-oxo-4-phosphonooxybutyrate + NADH + H+ (R05681, EC 1.1.1.262). Catalysed by 4-hydroxythreonine-4-phosphate dehydrogenase: pdxA (STMUK_0092).
5. 2-Amino-3-oxo-4-phosphonooxybutyrate => 3-Amino-2-oxopropyl phosphate. 2-Amino-3-oxo-4-phosphonooxybutyrate <=> 3-Amino-2-oxopropyl phosphate + CO2 (R07406, EC 1.1.1.262). Catalysed by 4-hydroxythreonine-4-phosphate dehydrogenase: pdxA.
6. 3-Amino-2-oxopropyl phosphate => Pyridoxine phosphate. 3-Amino-2-oxopropyl phosphate + 1-Deoxy-D-xylulose 5-phosphate <=> Pyridoxine phosphate + Orthophosphate + 2 H2O (R05838, EC 2.6.99.2). Catalysed by pyridoxine 5-phosphate synthase: pdxJ (STMUK_2610).
7. Pyridoxine phosphate => Pyridoxal phosphate. Pyridoxine phosphate + Oxygen <=> Hydrogen peroxide + Pyridoxal phosphate (R00278, EC 1.4.3.5). Catalysed by pyridoxamine 5'-phosphate oxidase: pdxH (STMUK_1414).

Reaction sequence 12
1. L-Glutamine => Carbamoyl phosphate. 2 ATP + L-Glutamine + HCO3- + H2O <=> 2 ADP + Orthophosphate + L-Glutamate + Carbamoyl phosphate (R00575, EC 6.3.5.5). Catalysed by carbamoyl-phosphate synthase large subunit: carB (STMUK_0068); carbamoyl-phosphate synthase small subunit: carA (STMUK_0067).
2. Carbamoyl phosphate => N-Carbamoyl-L-aspartate. Carbamoyl phosphate + L-Aspartate <=> Orthophosphate + N-Carbamoyl-L-aspartate (R01397, EC 2.1.3.2). Catalysed by aspartate carbamoyltransferase catalytic subunit: pyrB (STMUK_4446); aspartate carbamoyltransferase regulatory subunit: pyrI (STMUK_4445).
3. N-Carbamoyl-L-aspartate => (S)-Dihydroorotate. (S)-Dihydroorotate + H2O <=> N-Carbamoyl-L-aspartate (R01993, EC 3.5.2.3). Catalysed by dihydroorotase: pyrC (STMUK_1131), STMUK_4430.
4. (S)-Dihydroorotate => Orotate. (S)-Dihydroorotate + Quinone <=> Orotate + Hydroquinone (R01868, EC 1.3.5.2). Catalysed by dihydroorotate dehydrogenase: pyrD (STMUK_1027).
5. Orotate + 5-Phospho-alpha-D-ribose 1-diphosphate => Orotidine 5'-phosphate. Orotidine 5'-phosphate + Diphosphate <=> Orotate + 5-Phospho-alpha-D-ribose 1-diphosphate (R01870, EC 2.4.2.10). Catalysed by orotate phosphoribosyltransferase: pyrE (STMUK_3719).
6. Orotidine 5'-phosphate => UMP. Orotidine 5'-phosphate <=> UMP + CO2 (R00965, EC 4.1.1.23). Catalysed by orotidine-5'-phosphate decarboxylase: pyrF (STMUK_1678).

Reaction sequence 13
1. UMP <=> UDP. ATP + UMP <=> ADP + UDP (R00158, EC 2.7.4.22). Catalysed by uridylate kinase: pyrH (STMUK_0220).
2. UDP <=> UTP. ATP + UDP <=> ADP + UTP (R00156, EC 2.7.4.6). Catalysed by nucleoside-diphosphate kinase: ndk (STMUK_2558).
3. UTP => CTP. ATP + UTP + Ammonia <=> ADP + Orthophosphate + CTP (R00571, EC 6.3.4.2). Catalysed by CTP synthase: pyrG (STMUK_2942). Alternatively: ATP + UTP + L-Glutamine + H2O <=> ADP + Orthophosphate + CTP + L-Glutamate (R00573, EC 6.3.4.2). Catalysed by CTP synthase: pyrG.
4. CTP <=> CDP. ATP + CDP <=> ADP + CTP (R00570, EC 2.7.4.6). Catalysed by nucleoside-diphosphate kinase: ndk.

Reaction sequence 14
1. L-Aspartate => Iminoaspartate. L-Aspartate + Oxygen <=> Iminoaspartate + Hydrogen peroxide (R00481, EC 1.4.3.16). Catalysed by L-aspartate oxidase: nadB (STMUK_2677).
2. Iminoaspartate => Quinolinate. Quinolinate + 2 H2O + Orthophosphate <=> Iminoaspartate + Glycerone phosphate (R04292, EC 2.5.1.72). Catalysed by quinolinate synthase: nadA (STMUK_0762).
3. Quinolinate => Nicotinate D-ribonucleotide. Nicotinate D-ribonucleotide + Diphosphate + CO2 <=> Quinolinate + 5-Phospho-alpha-D-ribose 1-diphosphate (R03348, EC 2.4.2.19). Catalysed by nicotinate-nucleotide pyrophosphorylase (carboxylating): nadC (STMUK_0147).
4. Nicotinate D-ribonucleotide => Deamino-NAD+. ATP + Nicotinate D-ribonucleotide <=> Diphosphate + Deamino-NAD+ (R03005, EC 2.7.7.18). Catalysed by nicotinate-nucleotide adenylyltransferase: nadD (STMUK_0650).
5. Deamino-NAD+ => NAD+. ATP + Deamino-NAD+ + Ammonia <=> AMP + Diphosphate + NAD+ (R00189, EC 6.3.1.5). Catalysed by NAD+ synthase: nadE (STMUK_1277).

Reaction sequence 15
1. L-Valine <=> 3-Methyl-2-oxobutanoic acid. L-Valine + 2-Oxoglutarate <=> 3-Methyl-2-oxobutanoic acid + L-Glutamate (R01214, EC 2.6.1.42). Catalysed by branched-chain amino acid aminotransferase: ilvE (STMUK_3890).
2. 3-Methyl-2-oxobutanoic acid => 2-Dehydropantoate. 5,10-Methylenetetrahydrofolate + 3-Methyl-2-oxobutanoic acid + H2O <=> Tetrahydrofolate + 2-Dehydropantoate (R01226, EC 2.1.2.11). Catalysed by 3-methyl-2-oxobutanoate hydroxymethyltransferase: panB (STMUK_0184).
3. 2-Dehydropantoate => (R)-Pantoate. (R)-Pantoate + NADP+ <=> 2-Dehydropantoate + NADPH + H+ (R02472, EC 1.1.1.169). Catalysed by 2-dehydropantoate 2-reductase: apbA (STMUK_0440), STMUK_2605.
4. New starting compound: L-Aspartate => beta-Alanine. L-Aspartate <=> beta-Alanine + CO2 (R00489, EC 4.1.1.11). Catalysed by aspartate 1-decarboxylase: panD (STMUK_0182).
5. (R)-Pantoate + beta-Alanine => Pantothenate. ATP + (R)-Pantoate + beta-Alanine <=> AMP + Diphosphate + Pantothenate (R02473, EC 6.3.2.1). Catalysed by pantoate--beta-alanine ligase: panC (STMUK_0183).

Reaction sequence 16
1. Pantothenate => D-4'-Phosphopantothenate. ATP + Pantothenate <=> ADP + D-4'-Phosphopantothenate (R03018, EC 2.7.1.33). Catalysed by type I pantothenate kinase: coaA (STMUK_4123).
2. D-4'-Phosphopantothenate => (R)-4'-Phosphopantothenoyl-L-cysteine. CTP + D-4'-Phosphopantothenate + L-Cysteine <=> CMP + Diphosphate + (R)-4'-Phosphopantothenoyl-L-cysteine (R04231, EC 6.3.2.5). Catalysed by phosphopantothenoylcysteine decarboxylase / phosphopantothenate---cysteine ligase: dfp (STMUK_3716).
3. (R)-4'-Phosphopantothenoyl-L-cysteine => Pantetheine 4'-phosphate. (R)-4'-Phosphopantothenoyl-L-cysteine <=> Pantetheine 4'-phosphate + CO2 (R03269, EC 4.1.1.36). Catalysed by phosphopantothenoylcysteine decarboxylase / phosphopantothenate---cysteine ligase: dfp.
4. Pantetheine 4'-phosphate => Dephospho-CoA. ATP + Pantetheine 4'-phosphate <=> Diphosphate + Dephospho-CoA (R03035, EC 2.7.7.3). Catalysed by pantetheine-phosphate adenylyltransferase: coaD (STMUK_3711).
5. Dephospho-CoA => CoA. ATP + Dephospho-CoA <=> ADP + CoA (R00130, EC 2.7.1.24). Catalysed by dephospho-CoA kinase: coaE (STMUK_0142).

Reaction sequence 17
1. Pimeloyl-[acyl-carrier protein] => 8-Amino-7-oxononanoate. Pimeloyl-[acyl-carrier protein] + L-Alanine <=> 8-Amino-7-oxononanoate + Acyl-carrier protein + CO2 (R10124, EC 2.3.1.47). Catalysed by 8-amino-7-oxononanoate synthase: bioF (STMUK_0800).
2. New starting compound: Pimeloyl-CoA => 8-Amino-7-oxononanoate. Pimeloyl-CoA + L-Alanine <=> 8-Amino-7-oxononanoate + CoA + CO2 (R03210, EC 2.3.1.47). Catalysed by 8-amino-7-oxononanoate synthase: bioF.
3. 8-Amino-7-oxononanoate => 7,8-Diaminononanoate. S-Adenosyl-L-methionine + 8-Amino-7-oxononanoate <=> S-Adenosyl-4-methylthio-2-oxobutanoate + 7,8-Diaminononanoate (R03231, EC 2.6.1.62). Catalysed by adenosylmethionine---8-amino-7-oxononanoate aminotransferase: bioA (STMUK_0798).
4. 7,8-Diaminononanoate => Dethiobiotin. ATP + 7,8-Diaminononanoate + CO2 <=> ADP + Orthophosphate + Dethiobiotin (R03182, EC 6.3.3.3). Catalysed by dethiobiotin synthetase: bioD (STMUK_0802), bioD (STMUK_1452).
5. Dethiobiotin => Biotin. Dethiobiotin + Sulfur donor + 2 S-Adenosyl-L-methionine + 2 e- + 2 H+ <=> Biotin + 2 L-Methionine + 2 5'-Deoxyadenosine (R01078, EC 2.8.1.6). Catalysed by biotin synthase: bioB (STMUK_0799).

Reaction sequence 18
1. GTP => (8S)-3',8-Cyclo-7,8-dihydroguanosine 5'-triphosphate. GTP + S-Adenosyl-L-methionine + Reduced acceptor <=> (8S)-3',8-Cyclo-7,8-dihydroguanosine 5'-triphosphate + 5'-Deoxyadenosine + L-Methionine + Acceptor (R09394, EC 4.1.99.22). Catalysed by GTP 3',8-cyclase: moaA (STMUK_0807).
2. (8S)-3',8-Cyclo-7,8-dihydroguanosine 5'-triphosphate => Precursor Z. (8S)-3',8-Cyclo-7,8-dihydroguanosine 5'-triphosphate + H2O <=> Precursor Z + Diphosphate (R11372, EC 4.6.1.17). Catalysed by cyclic pyranopterin monophosphate synthase: moaC (STMUK_0809).
3. Precursor Z => Molybdopterin. Precursor Z + 2 Thiocarboxy-[sulfur-carrier protein] <=> Molybdopterin + 2 Sulfur-carrier protein (R09395, EC 2.8.1.12). Catalysed by molybdopterin synthase catalytic subunit: moaE (STMUK_0811).
4. Molybdopterin => Adenylated molybdopterin. ATP + Molybdopterin <=> Diphosphate + Adenylated molybdopterin (R09726, EC 2.7.7.75). Catalysed by molybdopterin adenylyltransferase: moaB (STMUK_0808); molybdopterin adenylyltransferase: mogA (STMUK_0008).
5. Adenylated molybdopterin => Molybdoenzyme molybdenum cofactor. Adenylated molybdopterin + Molybdate <=> Molybdoenzyme molybdenum cofactor + AMP + H2O (R09735, EC 2.10.1.1). Catalysed by molybdopterin molybdotransferase: moeA (STMUK_0851).

Reaction sequence 19
1. IMP => N6-(1,2-Dicarboxyethyl)-AMP. GTP + IMP + L-Aspartate <=> GDP + Orthophosphate + N6-(1,2-Dicarboxyethyl)-AMP (R01135, EC 6.3.4.4). Catalysed by adenylosuccinate synthase: purA (STMUK_4351).
2. N6-(1,2-Dicarboxyethyl)-AMP => AMP. N6-(1,2-Dicarboxyethyl)-AMP <=> Fumarate + AMP (R01083, EC 4.3.2.2). Catalysed by adenylosuccinate lyase: purB (STMUK_1200).
3. AMP => ADP. ATP + AMP <=> 2 ADP (R00127, EC 2.7.4.3). Catalysed by adenylate kinase: adk (STMUK_0495).
4. ADP => ATP. ATP + NDP <=> ADP + Nucleoside triphosphate (R00331, EC 2.7.4.6). Catalysed by nucleoside-diphosphate kinase: ndk.

Reaction sequence 20
1. Octanoyl-[acp] => [Lipoyl-carrier protein E2]-N6-octanoyl-L-lysine. Octanoyl-[acp] + Lipoyl-carrier protein E2 <=> [Lipoyl-carrier protein E2]-N6-octanoyl-L-lysine + Acyl-carrier protein (R12427, EC 2.3.1.181). Catalysed by lipoyl(octanoyl) transferase: lipB (STMUK_0640).
2. [Lipoyl-carrier protein E2]-N6-octanoyl-L-lysine => Enzyme N6-(dihydrolipoyl)lysine. [Lipoyl-carrier protein E2]-N6-octanoyl-L-lysine + [Fe-S] cluster scaffold protein carrying a [4Fe-4S]2+ cluster + 2 S-Adenosyl-L-methionine + 2 Reduced [2Fe-2S] ferredoxin + 8 H+ <=> Enzyme N6-(dihydrolipoyl)lysine + [Fe-S] cluster scaffold protein + 2 Hydrogen sulfide + 4 Fe2+ + 2 L-Methionine + 2 5'-Deoxyadenosine + 2 Oxidized [2Fe-2S] ferredoxin (R12423, EC 2.8.1.8). Catalysed by lipoyl synthase: lipA (STMUK_0638).
3. From the substrate of step 1: Octanoyl-[acp] => [Glycine cleavage system H]-N6-octanoyl-L-lysine. Octanoyl-[acp] + Glycine cleavage system H <=> [Glycine cleavage system H]-N6-octanoyl-L-lysine + Acyl-carrier protein (R12428, EC 2.3.1.181). Catalysed by lipoyl(octanoyl) transferase: lipB.
4. [Glycine cleavage system H]-N6-octanoyl-L-lysine => Dihydrolipoylprotein. [Glycine cleavage system H]-N6-octanoyl-L-lysine + [Fe-S] cluster scaffold protein carrying a [4Fe-4S]2+ cluster + 2 S-Adenosyl-L-methionine + 2 Reduced [2Fe-2S] ferredoxin + 8 H+ <=> Dihydrolipoylprotein + [Fe-S] cluster scaffold protein + 2 Hydrogen sulfide + 4 Fe2+ + 2 L-Methionine + 2 5'-Deoxyadenosine + 2 Oxidized [2Fe-2S] ferredoxin (R12424, EC 2.8.1.8). Catalysed by lipoyl synthase: lipA.

Reaction sequence 21
1. L-Glutamate => gamma-L-Glutamyl-L-cysteine. ATP + L-Glutamate + L-Cysteine <=> ADP + Orthophosphate + gamma-L-Glutamyl-L-cysteine (R00894, EC 6.3.2.2). Catalysed by glutamate---cysteine ligase: gshA (STMUK_2807).
2. gamma-L-Glutamyl-L-cysteine => Glutathione. ATP + gamma-L-Glutamyl-L-cysteine + Glycine <=> ADP + Orthophosphate + Glutathione (R00497, EC 6.3.2.3). Catalysed by glutathione synthase: gshB (STMUK_3083).

Reaction sequence 22
1. Uroporphyrinogen III => Precorrin 2. Reaction R03194 (cysG, hemX), as in step 6 of reaction sequence 8.
2. Precorrin 2 => Sirohydrochlorin. Reaction R03947 (cysG), as in step 7 of reaction sequence 8.
3. Sirohydrochlorin => Cobalt-sirohydrochlorin. Sirohydrochlorin + Cobalt ion <=> Cobalt-sirohydrochlorin + 2 H+ (R05807, EC 4.99.1.3). Catalysed by sirohydrochlorin cobaltochelatase: cbiK (STMUK_2055).
4. Cobalt-sirohydrochlorin => Cobalt-factor III. Cobalt-sirohydrochlorin + S-Adenosyl-L-methionine <=> Cobalt-factor III + S-Adenosyl-L-homocysteine (R05808, EC 2.1.1.151). Catalysed by precorrin-2/cobalt-factor-2 C20-methyltransferase: cbiL (STMUK_2054).
5. Cobalt-factor III => Cobalt-precorrin 4. S-Adenosyl-L-methionine + Cobalt-factor III + Reduced acceptor <=> S-Adenosyl-L-homocysteine + Cobalt-precorrin 4 + Acceptor (R11580, EC 2.1.1.272). Catalysed by precorrin-3B C17-methyltransferase / cobalt-factor III methyltransferase: cbiH (STMUK_2057).
6. Cobalt-precorrin 4 => Cobalt-precorrin 5A. Cobalt-precorrin 4 + S-Adenosyl-L-methionine <=> Cobalt-precorrin 5A + S-Adenosyl-L-homocysteine (R05810, EC 2.1.1.271). Catalysed by precorrin-4/cobalt-precorrin-4 C11-methyltransferase: cbiF (STMUK_2059).
7. Cobalt-precorrin 5A => Cobalt-precorrin 5B. Cobalt-precorrin 5A + H2O <=> Cobalt-precorrin 5B + Acetaldehyde (R07772, EC 3.7.1.12). Catalysed by cobalt-precorrin 5A hydrolase: cbiG (STMUK_2058).
8. Cobalt-precorrin 5B => Cobalt-precorrin 6. Cobalt-precorrin 5B + S-Adenosyl-L-methionine <=> Cobalt-precorrin 6 + S-Adenosyl-L-homocysteine (R07773, EC 2.1.1.195). Catalysed by cobalt-precorrin-5B (C1)-methyltransferase: cbiD (STMUK_2062).
9. Cobalt-precorrin 6 => Cobalt-dihydro-precorrin 6. Cobalt-precorrin 6 + NADH + H+ <=> Cobalt-dihydro-precorrin 6 + NAD+ (R05812, EC 1.3.1.106). Catalysed by precorrin-6A/cobalt-precorrin-6A reductase: cobK (STMUK_2056).
10. Cobalt-dihydro-precorrin 6 => Cobalt-precorrin 7. Cobalt-dihydro-precorrin 6 + S-Adenosyl-L-methionine <=> Cobalt-precorrin 7 + S-Adenosyl-L-homocysteine + CO2 (R07774, EC 2.1.1.196). Catalysed by cobalt-precorrin-6B (C15)-methyltransferase: cbiT (STMUK_2060).
11. Cobalt-precorrin 7 => Cobalt-precorrin 8. Cobalt-precorrin 7 + S-Adenosyl-L-methionine <=> Cobalt-precorrin 8 + S-Adenosyl-L-homocysteine (R07775, EC 2.1.1.289). Catalysed by cobalt-precorrin-7 (C5)-methyltransferase: cbiE (STMUK_2061).
12. Cobalt-precorrin 8 <=> Cobyrinate (R05814, EC 5.4.99.60). Catalysed by precorrin-8X/cobalt-precorrin-8 methylmutase: cbiC (STMUK_2063).
13. Cobyrinate => Cob(II)yrinate a,c diamide. Cobyrinate + 2 L-Glutamine + 2 ATP + 2 H2O <=> Cob(II)yrinate a,c diamide + 2 L-Glutamate + 2 ADP + 2 Orthophosphate (R05815, EC 6.3.5.11). Catalysed by cobyrinic acid a,c-diamide synthase: cbiA (STMUK_2065).

Reaction sequence 23 (genes listed for only part of it)
1. Uroporphyrinogen III => Precorrin 2. Reaction R03194 (cysG, hemX), as in step 6 of reaction sequence 8.
2. Precorrin 2 => Precorrin 3A. S-Adenosyl-L-methionine + Precorrin 2 <=> S-Adenosyl-L-homocysteine + Precorrin 3A + H+ (R03948, EC 2.1.1.130). Catalysed by precorrin-2/cobalt-factor-2 C20-methyltransferase: cbiL.
3. Precorrin 3A => Precorrin 3B. Reaction R05217. No gene is listed for this step.
4. Precorrin 3B => Precorrin 4. S-Adenosyl-L-methionine + Precorrin 3B <=> S-Adenosyl-L-homocysteine + Precorrin 4 (R05180, EC 2.1.1.131). Catalysed by precorrin-3B C17-methyltransferase / cobalt-factor III methyltransferase: cbiH.
5. Precorrin 4 => Precorrin 5. S-Adenosyl-L-methionine + Precorrin 4 <=> S-Adenosyl-L-homocysteine + Precorrin 5 (R05181, EC 2.1.1.133). Catalysed by precorrin-4/cobalt-precorrin-4 C11-methyltransferase: cbiF.
6. Precorrin 5 => Precorrin 6X. Reaction R05219. No gene is listed for this step.
7. Precorrin 6X => Precorrin 6Y. Precorrin 6Y + NADP+ <=> Precorrin 6X + NADPH + H+ (R05150, EC 1.3.1.54). Catalysed by precorrin-6A/cobalt-precorrin-6A reductase: cobK.
8. Precorrin 6Y => Precorrin 8X. Reaction R05149. No gene is listed for this step.
9. Precorrin 8X <=> Hydrogenobyrinate (R05177, EC 5.4.99.61). Catalysed by precorrin-8X/cobalt-precorrin-8 methylmutase: cbiC.
10. Hydrogenobyrinate => Hydrogenobyrinate a,c diamide. Hydrogenobyrinate + 2 L-Glutamine + 2 ATP + 2 H2O <=> Hydrogenobyrinate a,c diamide + 2 Orthophosphate + 2 L-Glutamate + 2 ADP (R05224, EC 6.3.5.9). Catalysed by cobyrinic acid a,c-diamide synthase: cbiA.
11. Hydrogenobyrinate a,c diamide => Cob(II)yrinate a,c diamide. Reaction R05227. No gene is listed for this step.

Reaction sequence 24 (genes listed for only part of it)
1. Tetrahydrofolate => 5,10-Methylenetetrahydrofolate. 5,10-Methylenetetrahydrofolate + Glycine + H2O <=> Tetrahydrofolate + L-Serine (R00945, EC 2.1.2.1). Catalysed by glycine hydroxymethyltransferase: glyA (STMUK_2587).
2. 5,10-Methylenetetrahydrofolate <=> 5,10-Methenyltetrahydrofolate. 5,10-Methylenetetrahydrofolate + NADP+ <=> 5,10-Methenyltetrahydrofolate + NADPH (R01220, EC 1.5.1.5). Catalysed by methylenetetrahydrofolate dehydrogenase (NADP+) / methenyltetrahydrofolate cyclohydrolase: folD (STMUK_0549).
3. 5,10-Methenyltetrahydrofolate <=> 10-Formyltetrahydrofolate. 5,10-Methenyltetrahydrofolate + H2O <=> 10-Formyltetrahydrofolate + H+ (R01655, EC 3.5.4.9). Catalysed by methylenetetrahydrofolate dehydrogenase (NADP+) / methenyltetrahydrofolate cyclohydrolase: folD.
4. 10-Formyltetrahydrofolate => Tetrahydrofolate. Reaction R00943. No gene is listed for this step.

Further reactions
Coproporphyrin III => Fe-coproporphyrin III. Fe-coproporphyrin III + 2 H+ <=> Coproporphyrin III + Fe2+ (R11329, EC 4.99.1.9). Catalysed by protoporphyrin/coproporphyrin ferrochelatase: hemH.
D-Fructose 6-phosphate => D-Mannose 6-phosphate. D-Mannose 6-phosphate <=> D-Fructose 6-phosphate (R00772, EC 5.3.1.8). Catalysed by mannose-6-phosphate isomerase: manA (STMUK_1431).
D-Glucose 1-phosphate => UDP-glucose. UTP + D-Glucose 1-phosphate <=> Diphosphate + UDP-glucose (R00289, EC 2.7.7.9). Catalysed by UTP--glucose-1-phosphate uridylyltransferase: galU (STMUK_1725), galF (STMUK_2128).
UDP-glucose => UDP-glucuronate. UDP-glucose + H2O + 2 NAD+ <=> UDP-glucuronate + 2 NADH + 2 H+ (R00286, EC 1.1.1.22). Catalysed by UDPglucose 6-dehydrogenase: udg (STMUK_2110).
8-Amino-7-(carboxyamino)nonanoate => Dethiobiotin. 8-Amino-7-(carboxyamino)nonanoate + ATP <=> Dethiobiotin + ADP + Orthophosphate (R12934, EC 6.3.3.3). Catalysed by dethiobiotin synthetase: bioD.
Chorismate => 4-Amino-4-deoxychorismate. Chorismate + L-Glutamine <=> 4-Amino-4-deoxychorismate + L-Glutamate (R01716, EC 2.6.1.85). Catalysed by para-aminobenzoate synthetase component II: pabA (STMUK_3455); para-aminobenzoate synthetase component I: pabB (STMUK_1797).
4-Amino-4-deoxychorismate => 4-Aminobenzoate. 4-Amino-4-deoxychorismate <=> 4-Aminobenzoate + Pyruvate (R05553, EC 4.1.3.38). Catalysed by 4-amino-4-deoxychorismate lyase: pabC (STMUK_1166).
Phylloquinone => Phylloquinol. Phylloquinone + NADH + H+ <=> Phylloquinol + NAD+ (R03816, EC 1.6.5.2). Catalysed by NAD(P)H dehydrogenase (quinone): wraB (STMUK_1088); NAD(P)H dehydrogenase (quinone): ytfG (STMUK_4386).
Heme => Heme O. Heme + H2O + trans,trans-Farnesyl diphosphate <=> Heme O + Diphosphate (R07411, EC 2.5.1.141). Catalysed by heme o synthase: cyoE (STMUK_0446).
GTP => 7,8-Dihydroneopterin 3'-triphosphate. GTP + H2O <=> 7,8-Dihydroneopterin 3'-triphosphate + Formate (R00424, EC 3.5.4.16). Catalysed by GTP cyclohydrolase IA: folE.
7,8-Dihydroneopterin 3'-triphosphate => 6-Pyruvoyltetrahydropterin. 7,8-Dihydroneopterin 3'-triphosphate <=> 6-Pyruvoyltetrahydropterin + Triphosphate (R04286, EC 4.2.3.12). Catalysed by 6-pyruvoyltetrahydropterin/6-carboxytetrahydropterin synthase: ptpS (STMUK_2938).
4-Methyl-5-(2-phosphooxyethyl)thiazole + 4-Amino-5-hydroxymethyl-2-methylpyrimidine diphosphate => Thiamin monophosphate. 4-Amino-5-hydroxymethyl-2-methylpyrimidine diphosphate + 4-Methyl-5-(2-phosphooxyethyl)thiazole <=> Diphosphate + Thiamin monophosphate (R03223, EC 2.5.1.3). Catalysed by thiamine-phosphate pyrophosphorylase: thiE.
Menaquinone => Menaquinol. Menaquinone + H+ + NADH <=> Menaquinol + NAD+ (R02964, EC 1.6.5.2). Catalysed by NAD(P)H dehydrogenase (quinone): wraB; NAD(P)H dehydrogenase (quinone): ytfG.
NAD+ => NADP+. ATP + NAD+ <=> ADP + NADP+ (R00104, EC 2.7.1.23). Catalysed by NAD+ kinase: ppnK (STMUK_2718).
6-Hydroxymethyl-7,8-dihydropterin diphosphate => N-[(7,8-Dihydropterin-6-yl)methyl]-4-(beta-D-ribofuranosyl)aniline 5'-phosphate. 6-Hydroxymethyl-7,8-dihydropterin diphosphate + 4-(beta-D-Ribofuranosyl)aniline 5'-phosphate <=> N-[(7,8-Dihydropterin-6-yl)methyl]-4-(beta-D-ribofuranosyl)aniline 5'-phosphate + Diphosphate (R10339, EC 2.5.1.105). Catalysed by 7,8-dihydropterin-6-yl-methyl-4-(beta-D-ribofuranosyl)aminobenzene 5'-phosphate synthase: STMUK_2939.
Dihydrofolate <=> Folate. Dihydrofolate + NAD+ <=> Folate + NADH + H+ (R02235, EC 1.5.1.3). Catalysed by dihydrofolate reductase: folA.
Folate => Tetrahydrofolate. Tetrahydrofolate + 2 NAD+ <=> Folate + 2 NADH + 2 H+ (R00937, EC 1.5.1.3). Catalysed by dihydrofolate reductase: folA.
Tetrahydrofolate <=> THF-L-glutamate. ATP + Tetrahydrofolate + L-Glutamate <=> ADP + Orthophosphate + THF-L-glutamate (R00942, EC 6.3.2.17). Catalysed by dihydrofolate synthase / folylpolyglutamate synthase: folC.
Folate => Tetrahydrofolate. Tetrahydrofolate + 2 NADP+ <=> Folate + 2 NADPH + 2 H+ (R00940, EC 1.5.1.3). Catalysed by dihydrofolate reductase: folA.
Dihydrofolate <=> Folate. Dihydrofolate + NADP+ <=> Folate + NADPH + H+ (R02236, EC 1.5.1.3). Catalysed by dihydrofolate reductase: folA.
4-Amino-5-hydroxymethyl-2-methylpyrimidine => 4-Amino-2-methyl-5-(phosphooxymethyl)pyrimidine. ATP + 4-Amino-5-hydroxymethyl-2-methylpyrimidine <=> ADP + 4-Amino-2-methyl-5-(phosphooxymethyl)pyrimidine (R03471, EC 2.7.1.49). Catalysed by hydroxymethylpyrimidine/phosphomethylpyrimidine kinase: thiD.
5-(2-Hydroxyethyl)-4-methylthiazole => 4-Methyl-5-(2-phosphooxyethyl)thiazole. ATP + 5-(2-Hydroxyethyl)-4-methylthiazole <=> ADP + 4-Methyl-5-(2-phosphooxyethyl)thiazole (R04448, EC 2.7.1.50). Catalysed by hydroxyethylthiazole kinase: thiM (STMUK_2176).
Enzyme N6-(dihydrolipoyl)lysine <=> Enzyme N6-(lipoyl)lysine. Enzyme N6-(dihydrolipoyl)lysine + NAD+ <=> Enzyme N6-(lipoyl)lysine + NADH + H+ (R07618, EC 1.8.1.4). Catalysed by dihydrolipoyl dehydrogenase: lpdA (STMUK_0156).
Pyridoxal <=> Pyridoxal phosphate. ATP + Pyridoxal <=> ADP + Pyridoxal phosphate (R00174, EC 2.7.1.35). Catalysed by pyridoxine kinase: pdxY (STMUK_1416), pdxK (STMUK_2467).
L-Methionine => S-Adenosyl-L-methionine. Orthophosphate + Diphosphate + S-Adenosyl-L-methionine <=> ATP + L-Methionine + H2O (R00177, EC 2.5.1.6). Catalysed by S-adenosylmethionine synthetase: metK (STMUK_3078).
Nicotinamide => Nicotinate. Nicotinamide + H2O <=> Nicotinate + Ammonia (R01268, EC 3.5.1.19). Catalysed by nicotinamidase/pyrazinamidase: pncA (STMUK_1260).
Nicotinate => Nicotinate D-ribonucleotide. Nicotinate D-ribonucleotide + Diphosphate + ADP + Orthophosphate <=> Nicotinate + 5-Phospho-alpha-D-ribose 1-diphosphate + ATP + H2O + H+ (R01724, EC 6.3.4.21). Catalysed by nicotinate phosphoribosyltransferase: pncB (STMUK_0970).
Cob(I)alamin => Cobamide coenzyme. ATP + Cob(I)alamin <=> Triphosphate + Cobamide coenzyme (R01492, EC 2.5.1.154, 2.5.1.17). Catalysed by ethanolamine utilization cobalamin adenosyltransferase: eutT (STMUK_2499); cob(I)alamin adenosyltransferase: btuR.
Pyridoxine <=> Pyridoxine phosphate. ATP + Pyridoxine <=> ADP + Pyridoxine phosphate (R01909, EC 2.7.1.35). Catalysed by pyridoxine kinase: pdxY, pdxK.
L-Cysteine => [Enzyme]-S-sulfanylcysteine. [Enzyme]-cysteine + L-Cysteine <=> [Enzyme]-S-sulfanylcysteine + L-Alanine (R07460, EC 2.8.1.7). Catalysed by cysteine desulfurase: nifS (STMUK_2575).
Octanoic acid => [Lipoyl-carrier protein E2]-N6-octanoyl-L-lysine. ATP + Octanoic acid + Lipoyl-carrier protein E2 <=> [Lipoyl-carrier protein E2]-N6-octanoyl-L-lysine + AMP + Diphosphate (R12429, EC 6.3.1.20). Catalysed by lipoate---protein ligase: lplA (STMUK_4563).
7,8-Dihydrobiopterin => Tetrahydrobiopterin. Tetrahydrobiopterin + NADP+ <=> 7,8-Dihydrobiopterin + NADPH + H+ (R11765, EC 1.5.1.3). Catalysed by dihydrofolate reductase: folA.
THF-polyglutamate <=> THF-polyglutamate. ATP + THF-polyglutamate(n) + L-Glutamate <=> ADP + Orthophosphate + THF-polyglutamate(n+1) (R04241, EC 6.3.2.17). Catalysed by dihydrofolate synthase / folylpolyglutamate synthase: folC.

Other genes on the map
yhbT (STMUK_3257): putative lipid carrier protein [K24843]

This pathway is Biosynthesis of cofactors - Salmonella enterica subsp. enterica serovar Typhimurium UK-1.
KEGG pathway sej01240

Modules complete in this genome
Riboflavin biosynthesis, plants and bacteria, GTP => riboflavin/FMN/FAD (M00125)
Tetrahydrofolate biosynthesis, GTP => THF (M00126)
Thiamine biosynthesis, prokaryotes, AIR (+ DXP/tyrosine) => TMP/TPP (M00127)
Adenine ribonucleotide biosynthesis, IMP => ADP,ATP (M00049)
De novo pyrimidine biosynthesis, glutamine (+ PRPP) => UMP (M00051)
Pyrimidine ribonucleotide biosynthesis, UMP => UDP/UTP,CDP/CTP (M00052)
NAD biosynthesis, aspartate => quinolinate => NAD (M00115)
Menaquinone biosynthesis, chorismate (+ polyprenyl-PP) => menaquinol (M00116)
Ubiquinone biosynthesis, prokaryotes, chorismate (+ polyprenyl-PP) => ubiquinol (M00117)
Glutathione biosynthesis, glutamate => glutathione (M00118)
Pantothenate biosynthesis, valine/L-aspartate => pantothenate (M00119)
Coenzyme A biosynthesis, pantothenate => CoA (M00120)
Heme biosynthesis, plants and bacteria, glutamate => heme (M00121)
Cobalamin biosynthesis, cobyrinate a,c-diamide => cobalamin (M00122)
Biotin biosynthesis, pimeloyl-ACP/CoA => biotin (M00123)
Pyridoxal phosphate biosynthesis, erythrose-4P => pyridoxal-P (M00124)
Pimeloyl-ACP biosynthesis, BioC-BioH pathway, malonyl-ACP => pimeloyl-ACP (M00572)
Siroheme biosynthesis, glutamyl-tRNA => siroheme (M00846)
Lipoic acid biosynthesis, plants and bacteria, octanoyl-ACP => dihydrolipoyl-E2/H (M00881)
Molybdenum cofactor biosynthesis, GTP => molybdenum cofactor (M00880)
Ubiquinone biosynthesis, O2-independent, prokaryotes, chorismate (+ polyprenyl-PP) => ubiquinol (M00989)
